Shewanella_sp_NWS_MAG_00001_testmultiplegenomes (TheMEMOLab/SalmonMicrobialGenomeAtlas_SMGA): Reactions with no subsystem (part 3 of 3)
Organism: an organism or community that the file does not name
294 reactions and 236 genes.

- H+ + CO2 + Acetyl-CoA + Reduced ferredoxin → Pyruvate + CoA + Oxidized ferredoxin in the cytosol. pyruvate ferredoxin oxidoreductase (EC 1.2.7.1), encoded by Shewanella_sp._NWS_MAG_00001__testmultiplegenomes.RAST.CDS.1929.
- NADP+ + prodthl ⇌ H+ + NADPH + prodslfd in the cytosol. protein dithiol NADP plus oxidoreductase (EC 1.8.1.8), encoded by Shewanella_sp._NWS_MAG_00001__testmultiplegenomes.RAST.CDS.86.
- 2-C-methyl-D-erythritol 2,4-cyclodiphosphate + prodthl → H2O + 1-hydroxy-2-methyl-2-(E)-butenyl 4-diphosphate + prodslfd in the cytosol. GcpE protein nuclear gene for chloroplast product (EC 1.17.4.3), encoded by unknown gene.
- (R)-3-hydroxy-cis-dodec-5-enoyl-[acyl-carrier protein] ⇌ H2O + Trans-3-cis-5-dodecenoyl-[acyl-carrier protein] in the cytosol. 3 hydroxyacyl acyl carrier protein dehydratase n C12 1 (EC 4.2.1.61), encoded by Shewanella_sp._NWS_MAG_00001__testmultiplegenomes.RAST.CDS.1797 or Shewanella_sp._NWS_MAG_00001__testmultiplegenomes.RAST.CDS.695.
- (R)-3-hydroxy-cis-myristol-7-eoyl-[acyl-carrier protein] ⇌ H2O + Trans-3-cis-7-myristoleoyl-[acyl-carrier protein] in the cytosol. 3 hydroxyacyl acyl carrier protein dehydratase n C14 1 (EC 4.2.1.61), encoded by Shewanella_sp._NWS_MAG_00001__testmultiplegenomes.RAST.CDS.695 or Shewanella_sp._NWS_MAG_00001__testmultiplegenomes.RAST.CDS.1797.
- (R)-3-hydroxy-cis-palm-9-eoyl-[acyl-carrier protein] ⇌ H2O + Trans-3-cis-9-palmitoleoyl-[acyl-carrier protein] in the cytosol. 3 hydroxyacyl acyl carrier protein dehydratase n C16 1 (EC 4.2.1.61), encoded by Shewanella_sp._NWS_MAG_00001__testmultiplegenomes.RAST.CDS.1797.
- (R)-3-hydroxy-cis-vacc-11-enoyl-[acyl-carrier protein] ⇌ H2O + Trans-3-cis-11-vacceoyl-[acyl-carrier protein] in the cytosol. 3 hydroxyacyl acyl carrier protein dehydratase n C18 1 (EC 4.2.1.61), encoded by Shewanella_sp._NWS_MAG_00001__testmultiplegenomes.RAST.CDS.1797.
- (3R)-3-Hydroxyacyl-[acyl-carrier protein] ⇌ H2O + But-2-enoyl-[acyl-carrier protein] in the cytosol. 3 hydroxyacyl acyl carrier protein dehydratase n C4 0 (EC 4.2.1.58), encoded by Shewanella_sp._NWS_MAG_00001__testmultiplegenomes.RAST.CDS.1797.
- H2O + N-Acetyl-D-glucosamine(anhydrous)N-Acetylmuramyl-tripeptide ⇌ L-alanine-D-glutamate-meso-2,6-diaminoheptanedioate + N-Acetyl-D-glucosamine(anhydrous)N-Acetylmuramic acid in the cytosol. N Acetyl D glucosamineanhydrousN Acetylmuramyl tripeptide amidase periplasm, encoded by Shewanella_sp._NWS_MAG_00001__testmultiplegenomes.RAST.CDS.2547 or Shewanella_sp._NWS_MAG_00001__testmultiplegenomes.RAST.CDS.3134.
- H2O + 1,6-anhydrous-N-Acetylmuramyl-tripeptide ⇌ L-alanine-D-glutamate-meso-2,6-diaminoheptanedioate + 1,6-anhydrous-N-Acetylmuramate in the cytosol. anhydrous N Acetylmuramyl tripeptide amidase, encoded by Shewanella_sp._NWS_MAG_00001__testmultiplegenomes.RAST.CDS.2547 or Shewanella_sp._NWS_MAG_00001__testmultiplegenomes.RAST.CDS.3134.
- H2O + 1,6-anhydrous-N-Acetylmuramyl-tetrapeptide ⇌ 1,6-anhydrous-N-Acetylmuramate + L-alanine-D-glutamate-meso-2,6-diaminoheptanedioate-D-alanine in the cytosol. anhydrous N Acetylmuramyl tetrapeptide amidase, encoded by Shewanella_sp._NWS_MAG_00001__testmultiplegenomes.RAST.CDS.2547 or Shewanella_sp._NWS_MAG_00001__testmultiplegenomes.RAST.CDS.3134.
- ATP + UDP-N-acetylmuramate + L-alanine-D-glutamate-meso-2,6-diaminoheptanedioate-D-alanine → H+ + ADP + Phosphate + UDP-N-acetylmuramoyl-L-alanyl-D-gamma-glutamyl-meso-2,6-diaminopimelate-D-alanine in the cytosol. UDP N acetylmuramate L alanyl gamma D glutamyl meso diaminopimelate D alanine ligase, encoded by Shewanella_sp._NWS_MAG_00001__testmultiplegenomes.RAST.CDS.538.
- ATP + H2O + 1,6-anhydrous-N-Acetylmuramate → ADP + N-acetylmuramate 6-phosphate in the cytosol. 1 6 anhydrous N Acetylmuramate kinase, encoded by Shewanella_sp._NWS_MAG_00001__testmultiplegenomes.RAST.CDS.837.
- Maltose + Maltohexaose ⇌ D-Glucose + Maltoheptaose in the cytosol. Amylomaltase maltohexaose (EC 2.4.1.25), encoded by Shewanella_sp._NWS_MAG_00001__testmultiplegenomes.RAST.CDS.702.
- H2O + NAD+ + 5-amino-1-(5-phospho-D-ribosyl)imidazole ⇌ 4 H+ + NADH + 2 Formate + 4-Amino-2-methyl-5-phosphomethylpyrimidine in the cytosol. 4 amino 2 methyl 5 phosphomethylpyrimidine synthetase, encoded by Shewanella_sp._NWS_MAG_00001__testmultiplegenomes.RAST.CDS.713 or Shewanella_sp._NWS_MAG_00001__testmultiplegenomes.RAST.CDS.2485.
- H2O + P1,P5-Bis(5'-adenosyl) pentaphosphate ⇌ ATP + ADP in the cytosol. P1 P5 bis5 adenosylpentaphosphate nucleotidohydrolase ATP forming (EC 3.6.1.61), encoded by Shewanella_sp._NWS_MAG_00001__testmultiplegenomes.RAST.CDS.1614.
- ATP + 1,2-Diacyl-sn-glycerol (didodecanoyl, n-C12:0) → ADP + 1,2-didodecanoyl-sn-glycerol 3-phosphate in the cytosol. diacylglycerol kinase n C12 0 (EC 2.7.1.107), encoded by Shewanella_sp._NWS_MAG_00001__testmultiplegenomes.RAST.CDS.1535.
- CTP + 1,2-didodecanoyl-sn-glycerol 3-phosphate → H+ + Diphosphate + CDP-1,2-didodecanoylglycerol in the cytosol. CDP diacylglycerol synthetase n C12 0 (EC 2.7.7.41), encoded by Shewanella_sp._NWS_MAG_00001__testmultiplegenomes.RAST.CDS.689.
- ATP + 1,2-Diacyl-sn-glycerol (ditetradecanoyl, n-C14:0) → ADP + 1,2-ditetradecanoyl-sn-glycerol 3-phosphate in the cytosol. diacylglycerol kinase n C14 0 (EC 2.7.1.107), encoded by Shewanella_sp._NWS_MAG_00001__testmultiplegenomes.RAST.CDS.1535.
- ATP + 1,2-Diacyl-sn-glycerol (ditetradec-7-enoyl, n-C14:1) → ADP + 1,2-ditetradec-7-enoyl-sn-glycerol 3-phosphate in the cytosol. diacylglycerol kinase n C14 1 (EC 2.7.1.107), encoded by Shewanella_sp._NWS_MAG_00001__testmultiplegenomes.RAST.CDS.1535.
- CTP + 1,2-ditetradec-7-enoyl-sn-glycerol 3-phosphate → H+ + Diphosphate + CDP-1,2-ditetradec-7-enoylglycerol in the cytosol. CDP diacylglycerol synthetase n C14 1 (EC 2.7.7.41), encoded by Shewanella_sp._NWS_MAG_00001__testmultiplegenomes.RAST.CDS.689.
- ATP + 1,2-Diacyl-sn-glycerol (dihexadecanoyl, n-C16:0) → ADP + 1,2-dihexadecanoyl-sn-glycerol 3-phosphate in the cytosol. diacylglycerol kinase n C16 0 (EC 2.7.1.107), encoded by Shewanella_sp._NWS_MAG_00001__testmultiplegenomes.RAST.CDS.1535.
- CTP + 1,2-dihexadecanoyl-sn-glycerol 3-phosphate → H+ + Diphosphate + CDP-1,2-dihexadecanoylglycerol in the cytosol. CDP diacylglycerol synthetase n C16 0 (EC 2.7.7.41), encoded by Shewanella_sp._NWS_MAG_00001__testmultiplegenomes.RAST.CDS.689.
- ATP + 1,2-Diacyl-sn-glycerol (dihexadec-9-enoyl, n-C16:1) → ADP + 1,2-dihexadec-9-enoyl-sn-glycerol 3-phosphate in the cytosol. diacylglycerol kinase n C16 1 (EC 2.7.1.107), encoded by Shewanella_sp._NWS_MAG_00001__testmultiplegenomes.RAST.CDS.1535.
- CTP + 1,2-dihexadec-9-enoyl-sn-glycerol 3-phosphate → H+ + Diphosphate + CDP-1,2-dihexadec-9-enoylglycerol in the cytosol. CDP diacylglycerol synthetase n C16 1 (EC 2.7.7.41), encoded by Shewanella_sp._NWS_MAG_00001__testmultiplegenomes.RAST.CDS.689.
- ATP + 1,2-Diacyl-sn-glycerol (dioctadecanoyl, n-C18:0) → ADP + 1,2-dioctadecanoyl-sn-glycerol 3-phosphate in the cytosol. diacylglycerol kinase n C18 0 (EC 2.7.1.107), encoded by Shewanella_sp._NWS_MAG_00001__testmultiplegenomes.RAST.CDS.1535.
- CTP + 1,2-dioctadecanoyl-sn-glycerol 3-phosphate → H+ + Diphosphate + CDP-1,2-dioctadecanoylglycerol in the cytosol. CDP diacylglycerol synthetase n C18 0 (EC 2.7.7.41), encoded by Shewanella_sp._NWS_MAG_00001__testmultiplegenomes.RAST.CDS.689.
- H2O + Tetradecenoyl-CoA;(2E)-Tetradecenoyl-CoA → 2 H+ + CoA + Tetradecenoate (n-C14:1) in the cytosol. fatty acid CoA thioesterase tetradecenoate, encoded by Shewanella_sp._NWS_MAG_00001__testmultiplegenomes.RAST.CDS.2218.
- Enterochelin + Iron (Fe3+) → Fe-enterobactin in the extracellular space. enterobactin FeIII binding spontaneous, encoded by unknown gene.
- H2O + gppppg ⇌ 2 GDP in the cytosol. Gp4G hydrolase, encoded by Shewanella_sp._NWS_MAG_00001__testmultiplegenomes.RAST.CDS.1614.
- ATP + Heptosyl-heptosyl-kdo2-lipidA → 4 H+ + ADP + Phospho-heptosyl-heptosyl-kdo2-lipidA in the cytosol. LPS heptose kinase I LPS core synthesis, encoded by unknown gene.
- ADP-L-glycero-D-manno-heptose + Phospho-heptosyl-heptosyl-kdo2-lipidA → ADP + Heptosyl-phospho-heptosyl-heptosyl-kdo2-lipidA in the cytosol. heptosyltransferase III LPS core synthesis, encoded by unknown gene.
- ATP + Heptosyl-phospho-heptosyl-heptosyl-kdo2-lipidA → H+ + ADP + Phospho-heptosyl-phospho-heptosyl-heptosyl-kdo2-lipidA in the cytosol. LPS heptose kinase II LPS core synthesis, encoded by unknown gene.
- CMP-3-deoxy-D-manno-octulosonate + Phospho-heptosyl-phospho-heptosyl-heptosyl-kdo2-lipidA → H+ + CMP + Kdo-phospho-heptosyl-phospho-heptosyl-heptosyl-kdo2-lipidA in the cytosol. 3 deoxy D manno octulosonic acid transferase III LPS core biosynthesis, encoded by unknown gene.
- 4 H+ + DTDP-L-rhamnose + Kdo-phospho-heptosyl-phospho-heptosyl-heptosyl-kdo2-lipidA → DTDP + Inner core oligosaccharide lipid A (E coli) in the cytosol. rhamnosyltransferase I LPS core biosynthesis, encoded by unknown gene.
- UDPglucose + Inner core oligosaccharide lipid A (E coli) → 4 H+ + UDP + Glucosyl-inner core oligosaccharide lipid A in the cytosol. glucosyltransferase I LPS core synthesis, encoded by unknown gene.
- UDPglucose + Glucosyl-inner core oligosaccharide lipid A → UDP + Galactosyl-glucosyl-inner core oligosaccharide lipid A in the cytosol. galactosyltransferase I LPS core synthesis, encoded by unknown gene.
- UDPglucose + Galactosyl-glucosyl-inner core oligosaccharide lipid A → UDP + Glucosyl-galactosyl-glucosyl-inner core oligosaccharide lipid A in the cytosol. glucosyltransferase II LPS core synthesis, encoded by unknown gene.
- UDPglucose + Glucosyl-galactosyl-glucosyl-inner core oligosaccharide lipid A → UDP + Glucosyl-glucosyl-galactosyl-glucosyl-inner core oligosaccharide lipid A in the cytosol. glucosyltransferase III LPS core synthesis, encoded by unknown gene.
- ADP-L-glycero-D-manno-heptose + Glucosyl-glucosyl-galactosyl-glucosyl-inner core oligosaccharide lipid A → ADP + Core oligosaccharide lipid A in the cytosol. heptosyltransferase IV LPS core synthesis, encoded by unknown gene.
- H2O + 2-tetradec-7-enoyl-sn-glycerol 3-phosphate → 2 H+ + Glycerol 3-phosphate + Tetradecenoate (n-C14:1) in the cytosol. Lysophospholipase L2 2 acylglycerophosphotidate n C14 1 (EC 3.1.1.5), encoded by Shewanella_sp._NWS_MAG_00001__testmultiplegenomes.RAST.CDS.436.
- H2O + 2-Acyl-sn-glycero-3-phosphoethanolamine (n-C14:1) → H+ + Sn-Glycero-3-phosphoethanolamine + Tetradecenoate (n-C14:1) in the cytosol. Lysophospholipase L2 2 acylglycerophosphoethanolamine n C14 1 (EC 3.1.1.5), encoded by Shewanella_sp._NWS_MAG_00001__testmultiplegenomes.RAST.CDS.436.
- H2O + 2-Acyl-sn-glycero-3-phosphoglycerol (n-C14:1) → H+ + Tetradecenoate (n-C14:1) + Glycerophosphoglycerol in the cytosol. Lysophospholipase L2 2 acylglycerophosphoglycerol n C14 1 (EC 3.1.1.5), encoded by Shewanella_sp._NWS_MAG_00001__testmultiplegenomes.RAST.CDS.436.
- H2O + Two disacharide linked murein units, pentapeptide crosslinked tetrapeptide (A2pm->D-ala) (middle of chain) ⇌ D-Alanine + Two disacharide linked murein units, tetrapeptide corsslinked tetrapeptide (A2pm->D-ala) (middle of chain) in the cytosol. murein D D carboxypeptidase murein5px4p periplasm (EC 3.4.16.4), encoded by Shewanella_sp._NWS_MAG_00001__testmultiplegenomes.RAST.CDS.1401.
- H2O + Two linked disacharide pentapeptide and tetrapeptide murein units (uncrosslinked, middle of chain) ⇌ D-Alanine + Two linked disacharide tetrapeptide murein units (uncrosslinked, middle of chain) in the cytosol. murein D D carboxypeptidase murein5p4p periplasm (EC 3.4.16.4), encoded by Shewanella_sp._NWS_MAG_00001__testmultiplegenomes.RAST.CDS.1401.
- H2O + Three disacharide linked murein units (tetrapeptide crosslinked tetrapeptide (A2pm->D-ala) & tetrapeptide corsslinked tetrapeptide (A2pm->D-ala)) (middle of chain) ⇌ Three disacharide linked murein units (tetrapeptide crosslinked tetrapeptide (A2pm->D-ala), one uncrosslinked tetrapaptide) (middle of chain) in the cytosol. murein D D endopeptidase murein4px4px4p periplasm, encoded by Shewanella_sp._NWS_MAG_00001__testmultiplegenomes.RAST.CDS.1401.
- Phosphate + Maltohexaose ⇌ D-Glucose 1-phosphate + Maltopentaose in the cytosol. Maltodextrin phosphorylase maltohexaose, encoded by Shewanella_sp._NWS_MAG_00001__testmultiplegenomes.RAST.CDS.701.
- Phosphate + Maltopentaose ⇌ D-Glucose 1-phosphate + Maltotetraose in the cytosol. Maltodextrin phosphorylase maltopentaose, encoded by Shewanella_sp._NWS_MAG_00001__testmultiplegenomes.RAST.CDS.701.
- H2O + DTTP → 2 H+ + Diphosphate + DTMP in the cytosol. RXN0 5107c (EC 3.6.1.-), encoded by Shewanella_sp._NWS_MAG_00001__testmultiplegenomes.RAST.CDS.944.
- ATP + H2O + GTP + Sulfate → H+ + Phosphate + Diphosphate + GDP + Adenosine 5'-phosphosulfate in the cytosol. Sulfate adenyltransferase, encoded by Shewanella_sp._NWS_MAG_00001__testmultiplegenomes.RAST.CDS.456 and Shewanella_sp._NWS_MAG_00001__testmultiplegenomes.RAST.CDS.457.
- Adenosine 5'-phosphosulfate + Reduced thioredoxin → H+ + AMP + Sulfite + Oxidized thioredoxin in the cytosol. AMP sulfite thioredoxin disulfide oxidoreductaseadenosine 5 phosphosulfate forming (EC 1.8.4.10), encoded by Shewanella_sp._NWS_MAG_00001__testmultiplegenomes.RAST.CDS.2765 or Shewanella_sp._NWS_MAG_00001__testmultiplegenomes.RAST.CDS.995.
- 6 H+ [cytosol] + 2 Adenosine 5'-phosphosulfate [cytosol] + Reduced ferredoxin [cytosol] + 2 cytcr [cytosol] → 2 H+ [extracellular space] + 2 AMP [cytosol] + 2 Sulfite [cytosol] + Oxidized ferredoxin [cytosol] + 2 cytcox [cytosol]. R_sul00002, encoded by unknown gene.
- Hydrogen peroxide + Reduced thioredoxin → 2 H2O + Oxidized thioredoxin in the cytosol. hydrogen peroxide reductase thioredoxin (EC 1.11.1.-), encoded by Shewanella_sp._NWS_MAG_00001__testmultiplegenomes.RAST.CDS.2552 or Shewanella_sp._NWS_MAG_00001__testmultiplegenomes.RAST.CDS.2029.
- H+ + GMP + DATP ⇌ GDP + DADP in the cytosol. Guanylate kinase, encoded by Shewanella_sp._NWS_MAG_00001__testmultiplegenomes.RAST.CDS.847.
- NAD+ + DTTP → H+ + NADP+ + DTDP in the cytosol. NAD kinase dTTP (EC 2.7.1.23), encoded by Shewanella_sp._NWS_MAG_00001__testmultiplegenomes.RAST.CDS.2327.
- FADH2 + Ubiquinone-8 → H+ + FAD + Ubiquinol-8 in the cytosol. succinate dehyrdogenase, encoded by Shewanella_sp._NWS_MAG_00001__testmultiplegenomes.RAST.CDS.1226 or Shewanella_sp._NWS_MAG_00001__testmultiplegenomes.RAST.CDS.1227.
- ATP + 12dihdglyc ⇌ ADP + pai17 in the cytosol. isoheptadecanoyl Diacylglycerol kinase (EC 2.7.1.107), encoded by Shewanella_sp._NWS_MAG_00001__testmultiplegenomes.RAST.CDS.1535.
- CTP + pai17 → H+ + Diphosphate + cdpdihpdecg in the cytosol. isoheptadecanoyl phosphatidate cytidylyltransferase (EC 2.7.7.41), encoded by Shewanella_sp._NWS_MAG_00001__testmultiplegenomes.RAST.CDS.689.
- ATP + 12daihdglyc ⇌ ADP + paai17 in the cytosol. anteisoheptadecanoyl Diacylglycerol kinase (EC 2.7.1.107), encoded by Shewanella_sp._NWS_MAG_00001__testmultiplegenomes.RAST.CDS.1535.
- CTP + paai17 → H+ + Diphosphate + cdpdaihpdecg in the cytosol. anteisoheptadecanoyl phosphatidate cytidylyltransferase (EC 2.7.7.41), encoded by Shewanella_sp._NWS_MAG_00001__testmultiplegenomes.RAST.CDS.689.
- ATP + 12ditdglyc ⇌ ADP + pai14 in the cytosol. isotetradecanoyl Diacylglycerol kinase (EC 2.7.1.107), encoded by Shewanella_sp._NWS_MAG_00001__testmultiplegenomes.RAST.CDS.1535.
- CTP + pai14 → H+ + Diphosphate + cdpditdecg in the cytosol. isotetradecanoyl phosphatidate cytidylyltransferase (EC 2.7.7.41), encoded by Shewanella_sp._NWS_MAG_00001__testmultiplegenomes.RAST.CDS.689.
- ATP + 12dipdglyc ⇌ ADP + pai15 in the cytosol. isopentadecanoyl Diacylglycerol kinase (EC 2.7.1.107), encoded by Shewanella_sp._NWS_MAG_00001__testmultiplegenomes.RAST.CDS.1535.
- CTP + pai15 → H+ + Diphosphate + cdpdipdecg in the cytosol. isopentadecanoyl phosphatidate cytidylyltransferase (EC 2.7.7.41), encoded by Shewanella_sp._NWS_MAG_00001__testmultiplegenomes.RAST.CDS.689.
- ATP + 12daipdglyc ⇌ ADP + paai15 in the cytosol. anteisopentadecanoyl Diacylglycerol kinase (EC 2.7.1.107), encoded by Shewanella_sp._NWS_MAG_00001__testmultiplegenomes.RAST.CDS.1535.
- CTP + paai15 → H+ + Diphosphate + cdpdaipdecg in the cytosol. anteisopentadecanoyl phosphatidate cytidylyltransferase (EC 2.7.7.41), encoded by Shewanella_sp._NWS_MAG_00001__testmultiplegenomes.RAST.CDS.689.
- ATP + 12dixdglyc → ADP + pai16 in the cytosol. isohexadecanoyl Diacylglycerol kinase (EC 2.7.1.107), encoded by Shewanella_sp._NWS_MAG_00001__testmultiplegenomes.RAST.CDS.1535.
- CTP + pai16 → H+ + Diphosphate + cdpdihdecg in the cytosol. isohexadecanoyl phosphatidate cytidylyltransferase (EC 2.7.7.41), encoded by Shewanella_sp._NWS_MAG_00001__testmultiplegenomes.RAST.CDS.689.
- 24 UDP-N-acetyl-D-glucosamine + palmtca1 ⇌ 24 UDP + palmtcaacgam in the cytosol. palmitoyl lipoteichoic acid synthesis n24 linked N acetylglucosamine substituted (EC 2.7.8.-), encoded by Shewanella_sp._NWS_MAG_00001__testmultiplegenomes.RAST.CDS.1090 or Shewanella_sp._NWS_MAG_00001__testmultiplegenomes.RAST.CDS.1023 or Shewanella_sp._NWS_MAG_00001__testmultiplegenomes.RAST.CDS.155.
- 24 UDP-N-acetyl-D-glucosamine + myrstca1 ⇌ 24 UDP + myrstcaacgam in the cytosol. myristoyl lipoteichoic acid synthesis n24 linked N acetylglucosamine substituted (EC 2.7.8.-), encoded by Shewanella_sp._NWS_MAG_00001__testmultiplegenomes.RAST.CDS.1090 or Shewanella_sp._NWS_MAG_00001__testmultiplegenomes.RAST.CDS.155 or Shewanella_sp._NWS_MAG_00001__testmultiplegenomes.RAST.CDS.1023.
- 24 UDP-N-acetyl-D-glucosamine + sttca1 ⇌ 24 UDP + sttcaacgam in the cytosol. stearoyl lipoteichoic acid synthesis n24 linked N acetylglucosamine substituted (EC 2.7.8.-), encoded by Shewanella_sp._NWS_MAG_00001__testmultiplegenomes.RAST.CDS.1090 or Shewanella_sp._NWS_MAG_00001__testmultiplegenomes.RAST.CDS.1023 or Shewanella_sp._NWS_MAG_00001__testmultiplegenomes.RAST.CDS.155.
- 24 UDP-N-acetyl-D-glucosamine + i14tca1 ⇌ 24 UDP + i14tcaacgam in the cytosol. isotetradecanoyl lipoteichoic acid synthesis n24 linked N acetylglucosamine substituted (EC 2.7.8.-), encoded by Shewanella_sp._NWS_MAG_00001__testmultiplegenomes.RAST.CDS.1090 or Shewanella_sp._NWS_MAG_00001__testmultiplegenomes.RAST.CDS.155 or Shewanella_sp._NWS_MAG_00001__testmultiplegenomes.RAST.CDS.1023.
- 24 UDP-N-acetyl-D-glucosamine + i15tca1 ⇌ 24 UDP + i15tcaacgam in the cytosol. isopentadecanoyl lipoteichoic acid synthesis n24 linked N acetylglucosamine substituted (EC 2.7.8.-), encoded by Shewanella_sp._NWS_MAG_00001__testmultiplegenomes.RAST.CDS.1023 or Shewanella_sp._NWS_MAG_00001__testmultiplegenomes.RAST.CDS.155 or Shewanella_sp._NWS_MAG_00001__testmultiplegenomes.RAST.CDS.1090.
- 24 UDP-N-acetyl-D-glucosamine + ai15tca1 ⇌ 24 UDP + ai15tcaacgam in the cytosol. anteisopentadecanoyl lipoteichoic acid synthesis n24 linked N acetylglucosamine substituted (EC 2.7.8.-), encoded by Shewanella_sp._NWS_MAG_00001__testmultiplegenomes.RAST.CDS.1090 or Shewanella_sp._NWS_MAG_00001__testmultiplegenomes.RAST.CDS.1023 or Shewanella_sp._NWS_MAG_00001__testmultiplegenomes.RAST.CDS.155.
- 24 UDP-N-acetyl-D-glucosamine + i16tca1 ⇌ 24 UDP + i16tcaacgam in the cytosol. isohexadecanoyl lipoteichoic acid synthesis n24 linked N acetylglucosamine substituted (EC 2.7.8.-), encoded by Shewanella_sp._NWS_MAG_00001__testmultiplegenomes.RAST.CDS.1023 or Shewanella_sp._NWS_MAG_00001__testmultiplegenomes.RAST.CDS.155 or Shewanella_sp._NWS_MAG_00001__testmultiplegenomes.RAST.CDS.1090.
- NAD+ + O-Phospho-4-hydroxy-L-threonine → CO2 + NADH + 3a2opp in the cytosol. 4 phosphonooxythreonine NAD oxidoreductase (EC 1.1.1.262), encoded by Shewanella_sp._NWS_MAG_00001__testmultiplegenomes.RAST.CDS.1617.
- S-Adenosyl-L-methionine + thglu → H+ + S-Adenosyl-L-homocysteine + 5mthglu in the cytosol. Methyltransferase (EC 2.1.1.-), encoded by Shewanella_sp._NWS_MAG_00001__testmultiplegenomes.RAST.CDS.3085.
- H2O + Glycylproline → Glycine + L-Proline in the cytosol. methionyl aminopeptidase, encoded by Shewanella_sp._NWS_MAG_00001__testmultiplegenomes.RAST.CDS.683 or (Shewanella_sp._NWS_MAG_00001__testmultiplegenomes.RAST.CDS.330 or Shewanella_sp._NWS_MAG_00001__testmultiplegenomes.RAST.CDS.2720) or Shewanella_sp._NWS_MAG_00001__testmultiplegenomes.RAST.CDS.2188 or (Shewanella_sp._NWS_MAG_00001__testmultiplegenomes.RAST.CDS.3333 or Shewanella_sp._NWS_MAG_00001__testmultiplegenomes.RAST.CDS.3407).
- L-Proline + Ubiquinone-8 → H+ + 1-Pyrroline-5-carboxylate + Ubiquinol-8 in the cytosol. proline oxidase (EC 1.5.1.2), encoded by Shewanella_sp._NWS_MAG_00001__testmultiplegenomes.RAST.CDS.2711.
- H2O + L alaninylleucine → L-Alanine + L-Leucine in the cytosol. RXN0 6979c (EC 3.4.13.18), encoded by Shewanella_sp._NWS_MAG_00001__testmultiplegenomes.RAST.CDS.683 or (Shewanella_sp._NWS_MAG_00001__testmultiplegenomes.RAST.CDS.2720 or Shewanella_sp._NWS_MAG_00001__testmultiplegenomes.RAST.CDS.330) or Shewanella_sp._NWS_MAG_00001__testmultiplegenomes.RAST.CDS.2188 or (Shewanella_sp._NWS_MAG_00001__testmultiplegenomes.RAST.CDS.3333 or Shewanella_sp._NWS_MAG_00001__testmultiplegenomes.RAST.CDS.3407).
- → proteinsynth in the cytosol. Protein biosynthesis, encoded by (Shewanella_sp._NWS_MAG_00001__testmultiplegenomes.RAST.CDS.967 and Shewanella_sp._NWS_MAG_00001__testmultiplegenomes.RAST.CDS.2858 and Shewanella_sp._NWS_MAG_00001__testmultiplegenomes.RAST.CDS.572 and Shewanella_sp._NWS_MAG_00001__testmultiplegenomes.RAST.CDS.544 and Shewanella_sp._NWS_MAG_00001__testmultiplegenomes.RAST.CDS.577 and Shewanella_sp._NWS_MAG_00001__testmultiplegenomes.RAST.CDS.1390 and Shewanella_sp._NWS_MAG_00001__testmultiplegenomes.RAST.CDS.1611 and Shewanella_sp._NWS_MAG_00001__testmultiplegenomes.RAST.CDS.2110 and Shewanella_sp._NWS_MAG_00001__testmultiplegenomes.RAST.CDS.561 and Shewanella_sp._NWS_MAG_00001__testmultiplegenomes.RAST.CDS.478 and Shewanella_sp._NWS_MAG_00001__testmultiplegenomes.RAST.CDS.559 and Shewanella_sp._NWS_MAG_00001__testmultiplegenomes.RAST.CDS.835 and Shewanella_sp._NWS_MAG_00001__testmultiplegenomes.RAST.CDS.560 and Shewanella_sp._NWS_MAG_00001__testmultiplegenomes.RAST.CDS.574 and Shewanella_sp._NWS_MAG_00001__testmultiplegenomes.RAST.CDS.3415 and Shewanella_sp._NWS_MAG_00001__testmultiplegenomes.RAST.CDS.2704 and (Shewanella_sp._NWS_MAG_00001__testmultiplegenomes.RAST.CDS.1485 or Shewanella_sp._NWS_MAG_00001__testmultiplegenomes.RAST.CDS.205) and Shewanella_sp._NWS_MAG_00001__testmultiplegenomes.RAST.CDS.545 and Shewanella_sp._NWS_MAG_00001__testmultiplegenomes.RAST.CDS.1610 and Shewanella_sp._NWS_MAG_00001__testmultiplegenomes.RAST.CDS.575 and Shewanella_sp._NWS_MAG_00001__testmultiplegenomes.RAST.CDS.1323 and Shewanella_sp._NWS_MAG_00001__testmultiplegenomes.RAST.CDS.549 and (Shewanella_sp._NWS_MAG_00001__testmultiplegenomes.RAST.CDS.2524 or Shewanella_sp._NWS_MAG_00001__testmultiplegenomes.RAST.CDS.3026 or Shewanella_sp._NWS_MAG_00001__testmultiplegenomes.RAST.CDS.71) and Shewanella_sp._NWS_MAG_00001__testmultiplegenomes.RAST.CDS.569 and Shewanella_sp._NWS_MAG_00001__testmultiplegenomes.RAST.CDS.2513 and (Shewanella_sp._NWS_MAG_00001__testmultiplegenomes.RAST.CDS.742 or Shewanella_sp._NWS_MAG_00001__testmultiplegenomes.RAST.CDS.240) and Shewanella_sp._NWS_MAG_00001__testmultiplegenomes.RAST.CDS.981 and Shewanella_sp._NWS_MAG_00001__testmultiplegenomes.RAST.CDS.576 and Shewanella_sp._NWS_MAG_00001__testmultiplegenomes.RAST.CDS.2651 and Shewanella_sp._NWS_MAG_00001__testmultiplegenomes.RAST.CDS.684 and Shewanella_sp._NWS_MAG_00001__testmultiplegenomes.RAST.CDS.563 and Shewanella_sp._NWS_MAG_00001__testmultiplegenomes.RAST.CDS.566 and Shewanella_sp._NWS_MAG_00001__testmultiplegenomes.RAST.CDS.2959 and Shewanella_sp._NWS_MAG_00001__testmultiplegenomes.RAST.CDS.2958 and Shewanella_sp._NWS_MAG_00001__testmultiplegenomes.RAST.CDS.579 and Shewanella_sp._NWS_MAG_00001__testmultiplegenomes.RAST.CDS.2186 and Shewanella_sp._NWS_MAG_00001__testmultiplegenomes.RAST.CDS.580 and Shewanella_sp._NWS_MAG_00001__testmultiplegenomes.RAST.CDS.562 and Shewanella_sp._NWS_MAG_00001__testmultiplegenomes.RAST.CDS.557 and Shewanella_sp._NWS_MAG_00001__testmultiplegenomes.RAST.CDS.571 and Shewanella_sp._NWS_MAG_00001__testmultiplegenomes.RAST.CDS.1005 and Shewanella_sp._NWS_MAG_00001__testmultiplegenomes.RAST.CDS.570 and Shewanella_sp._NWS_MAG_00001__testmultiplegenomes.RAST.CDS.1073 and Shewanella_sp._NWS_MAG_00001__testmultiplegenomes.RAST.CDS.565 and Shewanella_sp._NWS_MAG_00001__testmultiplegenomes.RAST.CDS.583 and Shewanella_sp._NWS_MAG_00001__testmultiplegenomes.RAST.CDS.968 and Shewanella_sp._NWS_MAG_00001__testmultiplegenomes.RAST.CDS.2113 and Shewanella_sp._NWS_MAG_00001__testmultiplegenomes.RAST.CDS.564 and Shewanella_sp._NWS_MAG_00001__testmultiplegenomes.RAST.CDS.67 and Shewanella_sp._NWS_MAG_00001__testmultiplegenomes.RAST.CDS.558 and Shewanella_sp._NWS_MAG_00001__testmultiplegenomes.RAST.CDS.2654 and Shewanella_sp._NWS_MAG_00001__testmultiplegenomes.RAST.CDS.3432 and Shewanella_sp._NWS_MAG_00001__testmultiplegenomes.RAST.CDS.2653 and Shewanella_sp._NWS_MAG_00001__testmultiplegenomes.RAST.CDS.479 and Shewanella_sp._NWS_MAG_00001__testmultiplegenomes.RAST.CDS.550 and Shewanella_sp._NWS_MAG_00001__testmultiplegenomes.RAST.CDS.984 and (Shewanella_sp._NWS_MAG_00001__testmultiplegenomes.RAST.CDS.2826 or Shewanella_sp._NWS_MAG_00001__testmultiplegenomes.RAST.CDS.1593) and Shewanella_sp._NWS_MAG_00001__testmultiplegenomes.RAST.CDS.1957 and Shewanella_sp._NWS_MAG_00001__testmultiplegenomes.RAST.CDS.804 and (Shewanella_sp._NWS_MAG_00001__testmultiplegenomes.RAST.CDS.66 or Shewanella_sp._NWS_MAG_00001__testmultiplegenomes.RAST.CDS.3353) and Shewanella_sp._NWS_MAG_00001__testmultiplegenomes.RAST.CDS.581 and Shewanella_sp._NWS_MAG_00001__testmultiplegenomes.RAST.CDS.567 and Shewanella_sp._NWS_MAG_00001__testmultiplegenomes.RAST.CDS.568 and Shewanella_sp._NWS_MAG_00001__testmultiplegenomes.RAST.CDS.2111 and Shewanella_sp._NWS_MAG_00001__testmultiplegenomes.RAST.CDS.573 and Shewanella_sp._NWS_MAG_00001__testmultiplegenomes.RAST.CDS.1076 and Shewanella_sp._NWS_MAG_00001__testmultiplegenomes.RAST.CDS.1708 and (Shewanella_sp._NWS_MAG_00001__testmultiplegenomes.RAST.CDS.1996 or Shewanella_sp._NWS_MAG_00001__testmultiplegenomes.RAST.CDS.411) and Shewanella_sp._NWS_MAG_00001__testmultiplegenomes.RAST.CDS.1516) or Shewanella_sp._NWS_MAG_00001__testmultiplegenomes.RAST.CDS.2875 or Shewanella_sp._NWS_MAG_00001__testmultiplegenomes.RAST.CDS.543 or Shewanella_sp._NWS_MAG_00001__testmultiplegenomes.RAST.CDS.546.
- → dnarep in the cytosol. DNA replication, encoded by Shewanella_sp._NWS_MAG_00001__testmultiplegenomes.RAST.CDS.748 or ((Shewanella_sp._NWS_MAG_00001__testmultiplegenomes.RAST.CDS.286 or Shewanella_sp._NWS_MAG_00001__testmultiplegenomes.RAST.CDS.1459) and Shewanella_sp._NWS_MAG_00001__testmultiplegenomes.RAST.CDS.178 and Shewanella_sp._NWS_MAG_00001__testmultiplegenomes.RAST.CDS.3422 and Shewanella_sp._NWS_MAG_00001__testmultiplegenomes.RAST.CDS.3429 and Shewanella_sp._NWS_MAG_00001__testmultiplegenomes.RAST.CDS.1539 and Shewanella_sp._NWS_MAG_00001__testmultiplegenomes.RAST.CDS.1392 and Shewanella_sp._NWS_MAG_00001__testmultiplegenomes.RAST.CDS.345 and (Shewanella_sp._NWS_MAG_00001__testmultiplegenomes.RAST.CDS.2388 or Shewanella_sp._NWS_MAG_00001__testmultiplegenomes.RAST.CDS.3252) and Shewanella_sp._NWS_MAG_00001__testmultiplegenomes.RAST.CDS.2977 and Shewanella_sp._NWS_MAG_00001__testmultiplegenomes.RAST.CDS.2874 and Shewanella_sp._NWS_MAG_00001__testmultiplegenomes.RAST.CDS.2799 and Shewanella_sp._NWS_MAG_00001__testmultiplegenomes.RAST.CDS.2798 and Shewanella_sp._NWS_MAG_00001__testmultiplegenomes.RAST.CDS.3376 and Shewanella_sp._NWS_MAG_00001__testmultiplegenomes.RAST.CDS.3430) or Shewanella_sp._NWS_MAG_00001__testmultiplegenomes.RAST.CDS.2187 or Shewanella_sp._NWS_MAG_00001__testmultiplegenomes.RAST.CDS.1321.
- → rnatrans in the cytosol. RNA transcription, encoded by Shewanella_sp._NWS_MAG_00001__testmultiplegenomes.RAST.CDS.582 and Shewanella_sp._NWS_MAG_00001__testmultiplegenomes.RAST.CDS.2198 and Shewanella_sp._NWS_MAG_00001__testmultiplegenomes.RAST.CDS.1128 and (Shewanella_sp._NWS_MAG_00001__testmultiplegenomes.RAST.CDS.547 or Shewanella_sp._NWS_MAG_00001__testmultiplegenomes.RAST.CDS.548) and Shewanella_sp._NWS_MAG_00001__testmultiplegenomes.RAST.CDS.1009 and (Shewanella_sp._NWS_MAG_00001__testmultiplegenomes.RAST.CDS.548 or Shewanella_sp._NWS_MAG_00001__testmultiplegenomes.RAST.CDS.547) and Shewanella_sp._NWS_MAG_00001__testmultiplegenomes.RAST.CDS.1320 and Shewanella_sp._NWS_MAG_00001__testmultiplegenomes.RAST.CDS.2609 and Shewanella_sp._NWS_MAG_00001__testmultiplegenomes.RAST.CDS.3433.
- Ammonium + Glyoxylate → H2O + imogly in the cytosol. RXN 13329c, encoded by unknown gene.
- 2 ATP + Reduced-Flavoproteins + 2 Cbi(II) ⇌ 3 H+ + 2 Inorganic triphosphate + 2 Adenosyl cobinamide + Oxidized-Flavoproteins in the cytosol. R_rxn42230 (EC 2.5.1.17), encoded by Shewanella_sp._NWS_MAG_00001__testmultiplegenomes.RAST.CDS.1344 or (Shewanella_sp._NWS_MAG_00001__testmultiplegenomes.RAST.CDS.1349 or Shewanella_sp._NWS_MAG_00001__testmultiplegenomes.RAST.CDS.958) or Shewanella_sp._NWS_MAG_00001__testmultiplegenomes.RAST.CDS.1344.
- H2O + Inorganic triphosphate → 2 H+ + Phosphate + Diphosphate in the cytosol. Triphosphate phosphohydrolase (EC 3.6.1.1, 3.6.1.25), encoded by Shewanella_sp._NWS_MAG_00001__testmultiplegenomes.RAST.CDS.3068.
- AMP + Inorganic triphosphate ⇌ ADP + Diphosphate in the cytosol. adenylate kinase Inorganic triphosphate, encoded by Shewanella_sp._NWS_MAG_00001__testmultiplegenomes.RAST.CDS.3249.
- NADP+ + Reduced riboflavin ⇌ 2 H+ + Riboflavin + NADPH in the cytosol. reduced riboflavin NADP plus oxidoreductase (EC 1.5.1.30, 1.5.1.41), encoded by Shewanella_sp._NWS_MAG_00001__testmultiplegenomes.RAST.CDS.2157.
- 2 H+ + Riboflavin + NADH ⇌ NAD+ + Reduced riboflavin in the cytosol. reduced riboflavin NAD plus oxidoreductase (EC 1.5.1.30, 1.5.1.41), encoded by Shewanella_sp._NWS_MAG_00001__testmultiplegenomes.RAST.CDS.2157.
- ATP + Bicarbonate + Holocarboxylase (biotin covalent bound to Lys residue of apoC) → H+ + ADP + Phosphate + Apocarboxylase (Lys residue) in the cytosol. biotin carboxyl carrier protein carbon dioxide ligase ADP forming (EC 6.3.4.14), encoded by Shewanella_sp._NWS_MAG_00001__testmultiplegenomes.RAST.CDS.1872 and Shewanella_sp._NWS_MAG_00001__testmultiplegenomes.RAST.CDS.3411 and Shewanella_sp._NWS_MAG_00001__testmultiplegenomes.RAST.CDS.1872.
- Acetyl-CoA + Apocarboxylase (Lys residue) → Malonyl CoA + Holocarboxylase (biotin covalent bound to Lys residue of apoC) in the cytosol. Acetyl CoA carbon dioxide ligase ADP forming (EC 6.4.1.2), encoded by Shewanella_sp._NWS_MAG_00001__testmultiplegenomes.RAST.CDS.1872 and Shewanella_sp._NWS_MAG_00001__testmultiplegenomes.RAST.CDS.1872.